Fructose and mannose metabolism in Escherichia coli KTE44
Subsystem of AGORA2 Escherichia coli KTE44, a genome-scale metabolic model of Escherichia coli KTE44, version 2.01. It holds 29 reactions and 51 genes.

reaction | equation | compartment | EC | gene rule | PMID
2-O-alpha-mannosyl-6-phosphate-D-glycerate hydrolase | H2O + 2(alpha-D-Mannosyl-6-phosphate)-D-glycerate ⇌ D-glycerate + D-Mannose 6-phosphate | cytosol | - | WP_000648976.1 | -
Mannose-6-Phosphate Isomerase | D-Mannose 6-phosphate ⇌ D-Fructose 6-phosphate | cytosol | 5.3.1.8 | WGI_RS10105 or WGI_RS12935 or WP_001170664.1 | -
ADP:D-fructose-6-phosphate 1-phosphotransferase | ADP + D-Fructose 6-phosphate ⇌ AMP + D-Fructose 1,6-bisphosphate + H+ | cytosol | - | WP_001300603.1 or WGI_RS01040 or WP_000621647.1 | -
mannitol-1-phosphate 5-dehydrogenase | D-Mannitol 1-phosphate + NAD+ ⇌ D-Fructose 6-phosphate + H+ + NADH | cytosol | 1.1.1.17 | (WP_000645420.1 or WP_071593725.1 or WGI_RS01790 or WP_071593763.1 or WP_014640693.1 or WP_071593726.1 or WP_071593747.1) or (WP_071593747.1 or WP_000645420.1 or WP_071593725.1 or WP_014640693.1 or WP_071593763.1 or WP_071593726.1 or WGI_RS01790) | -
sorbitol-6-phosphate dehydrogenase | NAD+ + D-Sorbitol 6-phosphate ⇌ D-Fructose 6-phosphate + H+ + NADH | cytosol | 1.1.1.140 | WGI_RS06540 or WGI_RS06540 | -
Phosphomannomutase | D-Mannose 1-phosphate ⇌ D-Mannose 6-phosphate | cytosol | 5.4.2.8 | WGI_RS10110 | -
ATP:erythritol 4-phosphotransferase | ATP + Erythritol ⇌ ADP + D-Erythritol 4-phosphate | cytosol | - | WP_000136788.1 or WGI_RS00215 | -
Fructose-2, 6-Bisphosphate 2-Phosphatase | beta-D-fructofuranose 2,6-bisphosphate(4-) + H2O → D-Fructose 6-phosphate + phosphate | cytosol | 3.1.3.46 | WGI_RS19465 | -
L-fucose isomerase | L-fucose ⇌ L-fuculose | cytosol | 5.3.1.25 | WGI_RS06030 or WP_000724153.1 | -
L-fuculokinase | ATP + L-fuculose → ADP + L-Fuculose 1-phosphate + H+ | cytosol | 2.7.1.51 | WGI_RS06025 or WP_000808392.1 | -
L-fuculose 1-phosphate aldolase | L-Fuculose 1-phosphate ⇌ Dihydroxyacetone phosphate + (S)-lactaldehyde | cytosol | 4.1.2.17 | WGI_RS06040 or WGI_RS04130 | -
D-Fructose 1-Phosphate D-Glyceraldehyde-3-Phosphate-Lyase | D-Fructose 1-phosphate ⇌ Dihydroxyacetone phosphate + D-Glyceraldehyde | cytosol | 4.1.2.13 | WGI_RS05400 or WP_000440781.1 | -
Rhamnulose-1-phosphate aldolase | L-Rhamnulose 1-phosphate ⇌ Dihydroxyacetone phosphate + (S)-lactaldehyde | cytosol | 4.1.2.19 | WGI_RS00335 or WP_001179745.1 | -
Triokinase | ATP + D-Glyceraldehyde → ADP + Glyceraldehyde 3-phosphate + H+ | cytosol | 2.7.1.28 | WGI_RS19305 or WP_001333621.1 | -
Fucokinase | ATP + L-fucose → ADP + L-Fucose 1-phosphate + H+ | cytosol | 2.7.1.52 | WP_000091263.1 or WGI_RS08995 | -
Hexokinase (D-Mannose:ATP) | ATP + D-Mannose → ADP + H+ + D-Mannose 6-phosphate | cytosol | 2.7.1.1, 2.7.1.7 | - | -
mannose-1-phosphate guanylyltransferase | GTP + H+ + D-Mannose 1-phosphate → GDP-alpha-D-mannose(2-) + Diphosphate | cytosol | 2.7.7.13 | WP_001474418.1 or WP_001474418.1 | -
GDP-D-Mannose Dehydratase | GDP-alpha-D-mannose(2-) → GDP-4-dehydro-6-deoxy-alpha-D-mannose(2-) + H2O | cytosol | 4.2.1.47 | WP_000048190.1 or WGI_RS10085 | -
GDP-L-Fucose Synthase | GDP-4-dehydro-6-deoxy-alpha-D-mannose(2-) + H+ + NADPH → GDP-L-fucose(2-) + NADP+ | cytosol | 1.1.1.271 | WGI_RS10090 | -
Mannose-1-Phosphate Guanylyltransferase (GDP) | GDP + H+ + D-Mannose 1-phosphate → GDP-alpha-D-mannose(2-) + phosphate | cytosol | 2.7.7.22 | WGI_RS10105 or WGI_RS10105 | -
Alpha-galactosidase (EC 3.2.1.22) | H2O + mannotriose (beta-1,4) ⇌ D-Galactose + Melibiose | cytosol | 3.2.1.22 | WGI_RS23590 | -
mannitol 1 phosphatase | H2O + D-Mannitol 1-phosphate → D-Mannitol + phosphate | cytosol | - | WGI_RS16845 | -
L-rhamnose isomerase | L-Rhamnose ⇌ L-Rhamnulose | cytosol | 5.3.1.14 | (WP_001311268.1 or WGI_RS00330) or (WGI_RS00330 or WP_001311268.1) | -
rhamnulokinase | ATP + L-Rhamnulose → ADP + H+ + L-Rhamnulose 1-phosphate | cytosol | 2.7.1.5 | WP_000144073.1 or WGI_RS00325 | -
salicylaldehyde:NAD+ oxidoreductase | H2O + NAD+ + Salicylaldehyde ⇌ 2 H+ + NADH + Salicylic acid, o-Hydroxybenzoic acid | cytosol | - | WGI_RS02625 or WP_000799956.1 | -
L-sorbose 1-phosphate reductase | NADPH + L-Sorbose 1-phosphate ⇌ NADP+ + D-Sorbitol 6-phosphate | cytosol | 1.1.1.- | WP_000853224.1 | -
xylose isomerase | D-glucose ⇌ D-Fructose | cytosol | 5.3.1.5 | (WP_001149591.1 or WGI_RS01970) or (WP_000789986.1 or WGI_RS24070) | -
Hexokinase (D-Fructose:ATP) | ATP + D-Fructose → ADP + D-Fructose 6-phosphate + H+ | cytosol | 2.7.1.1, 2.7.1.4 | - | -
Ketohexokinase | ATP + D-Fructose → ADP + D-Fructose 1-phosphate + H+ | cytosol | 2.7.1.3 | WGI_RS21020 | -